KBase model GCF_000305935.1: One carbon pool by folate
Organism: Thermacetogenium phaeum DSM 12270
7 reactions and 6 genes.
The model file names no subsystems; reactions are grouped by the subsystem or pathway that their identifiers have in BiGG, VMH, KEGG or MetaCyc, so a group may be only a fragment of its pathway.

1. 5-methyltetrahydrofolate:NADP+ oxidoreductase, EC 1.5.1.20
   NADP + 5-Methyltetrahydrofolate <-> NADPH + H+ + 5-10-Methylenetetrahydrofolate  (cytosol)
   Genes: TPH_RS07545
   KEGG R01224

2. 5,10-methylenetetrahydrofolate:NADP+ oxidoreductase, EC 1.5.1.5
   NADP + 5-10-Methylenetetrahydrofolate <-> NADPH + 5-10-Methenyltetrahydrofolate  (cytosol)
   Genes: TPH_RS08145 and TPH_RS08140
   KEGG R01220

3. 5,10-Methenyltetrahydrofolate 5-hydrolase(decyclizing), EC 3.5.4.9
   H2O + 5-10-Methenyltetrahydrofolate <-> H+ + 10-Formyltetrahydrofolate  (cytosol)
   Genes: (TPH_RS13300 and TPH_RS04155) or (TPH_RS08145 and TPH_RS08140)
   KEGG R01655

4. Formate:tetrahydrofolate ligase (ADP-forming), EC 6.3.4.3
   ATP + Formate + Tetrahydrofolate <-> ADP + Phosphate + 10-Formyltetrahydrofolate  (cytosol)
   Genes: TPH_RS13300 and TPH_RS04155
   KEGG R00943

5. 5-Formiminotetrahydrofolate ammonia-lyase (cyclizing), EC 4.3.1.4
   NH3 + 5-10-Methenyltetrahydrofolate -> 2 H+ + 5-Formiminotetrahydrofolate  (cytosol)
   Genes: TPH_RS10140
   KEGG R02302

6. 5-methyltetrahydrofolate:NAD+ oxidoreductase, EC 1.5.1.20
   NAD + 5-Methyltetrahydrofolate <-> NADH + H+ + 5-10-Methylenetetrahydrofolate  (cytosol)
   Genes: TPH_RS07545
   KEGG R07168

7. 5,6,7,8-Tetrahydrofolate:NADP+ oxidoreductase, EC 1.5.1.3
   NADPH + H+ + Dihydrofolate -> NADP + Tetrahydrofolate  (cytosol)
   KEGG R00939

Genes: TPH_RS07545, TPH_RS08145, TPH_RS08140, TPH_RS13300, TPH_RS04155, TPH_RS10140